Phosphoglycerolipid metabolism in an organism or community that the file does not name (part 2 of 5)
Subsystem of universal_model_io (krotlkpt/D_glgC_FBA), a genome-scale metabolic model of an organism or community that the file does not name. It holds 606 reactions.
The model file names no subsystems; reactions are grouped by the subsystem or pathway that their identifiers have in BiGG, VMH, KEGG or MetaCyc, so a group may be only a fragment of its pathway.

reaction | equation | compartment | EC | gene rule | PMID
LPCAT_MYRS_ARA_sn2_c: 2-lysophosphatidylcholine O-acyl transferase (14:0/20:4(5Z,8Z,11Z,14Z)) | 1-14:0-2-lysophosphatidylcholine + C20:4-CoA → CoA + Phosphatidylcholine(14:0/20:4(5Z,8Z,11Z,14Z)) | cytosol | - | - | -
LPCAT_PALM_PALM_sn2_c: 2-lysophosphatidylcholine O-acyl transferase (16:0/16:0) | 1-16:0-2-lysophosphatidylcholine + Palmitoyl-CoA (n-C16:0CoA) → CoA + Phosphatidylcholine(16:0/16:0) | cytosol | - | - | -
LPCAT_PALM_HDE_sn2_c: 2-lysophosphatidylcholine O-acyl transferase (16:0/16:1(9Z)) | 1-16:0-2-lysophosphatidylcholine + Hexadecenoyl-CoA (n-C16:1CoA) → CoA + Phosphatidylcholine(16:0/16:1(9Z)) | cytosol | - | - | -
LPCAT_PALM_OLE_sn2_c: 2-lysophosphatidylcholine O-acyl transferase (16:0/18:1(9Z)) | 1-16:0-2-lysophosphatidylcholine + Octadecenoyl-CoA (n-C18:1CoA) → CoA + Phosphatidylcholine(16:0/18:1(9Z)) | cytosol | - | - | -
LPCAT_PALM_LNA_sn2_c: 2-lysophosphatidylcholine O-acyl transferase (16:0/18:2(9Z,12Z)) | 1-16:0-2-lysophosphatidylcholine + Linoleic coenzyme A → CoA + Phosphatidylcholine(16:0/18:2(9Z,12Z)) | cytosol | - | - | -
LPCAT_PALM_DHA_sn2_c: 2-lysophosphatidylcholine O-acyl transferase (16:0/22:6(4Z,7Z,10Z,13Z,16Z,19Z)) | 1-16:0-2-lysophosphatidylcholine + Cervonyl coenzyme A → CoA + Phosphatidylcholine(16:0/22:6(4Z,7Z,10Z,13Z,16Z,19Z)) | cytosol | - | - | -
LPCAT_HDE_HDE_sn2_c: 2-lysophosphatidylcholine O-acyl transferase (16:1(9Z)/16:1(9Z)) | 1-16:1(9Z)-2-lysophosphatidylcholine + Hexadecenoyl-CoA (n-C16:1CoA) → CoA + Phosphatidylcholine(16:1(9Z)/16:1(9Z)) | cytosol | - | - | -
LPCAT_HDE_STC_sn2_c: 2-lysophosphatidylcholine O-acyl transferase (16:1(9Z)/18:0) | 1-16:1(9Z)-2-lysophosphatidylcholine + Octadecanoyl-coa → CoA + Phosphatidylcholine(16:1(9Z)/18:0) | cytosol | - | - | -
LPCAT_HDE_LNA_sn2_c: 2-lysophosphatidylcholine O-acyl transferase (16:1(9Z)/18:2(9Z,12Z)) | 1-16:1(9Z)-2-lysophosphatidylcholine + Linoleic coenzyme A → CoA + Phosphatidylcholine(16:1(9Z)/18:2(9Z,12Z)) | cytosol | - | - | -
LPCAT_HDE_ALNA_sn2_c: 2-lysophosphatidylcholine O-acyl transferase (16:1(9Z)/18:3(9Z,12Z,15Z)) | 1-16:1(9Z)-2-lysophosphatidylcholine + Alpha-Linolenoyl-CoA → CoA + Phosphatidylcholine(16:1(9Z)/18:3(9Z,12Z,15Z)) | cytosol | - | - | -
LPCAT_HDE_EPA_sn2_c: 2-lysophosphatidylcholine O-acyl transferase (16:1(9Z)/20:5(5Z,8Z,11Z,14Z,17Z)) | 1-16:1(9Z)-2-lysophosphatidylcholine + Timnodonyl coenzyme A → CoA + Phosphatidylcholine(16:1(9Z)/20:5(5Z,8Z,11Z,14Z,17Z)) | cytosol | - | - | -
LPCAT_HDE_ARA_sn2_c: 2-lysophosphatidylcholine O-acyl transferase (16:1(9Z)/20:4(5Z,8Z,11Z,14Z)) | 1-16:1(9Z)-2-lysophosphatidylcholine + C20:4-CoA → CoA + Phosphatidylcholine(16:1(9Z)/20:4(5Z,8Z,11Z,14Z)) | cytosol | - | - | -
LPCAT_STC_MYRS_sn2_c: 2-lysophosphatidylcholine O-acyl transferase (18:0/14:0) | 1-18:0-2-lysophosphatidylcholine + Tetradecanoyl-CoA (n-C14:0CoA) → CoA + Phosphatidylcholine(18:0/14:0) | cytosol | - | - | -
LPCAT_STC_LNA_sn2_c: 2-lysophosphatidylcholine O-acyl transferase (18:0/18:2(9Z,12Z)) | 1-18:0-2-lysophosphatidylcholine + Linoleic coenzyme A → CoA + Phosphatidylcholine(18:0/18:2(9Z,12Z)) | cytosol | - | - | -
LPCAT_STC_GLNA_sn2_c: 2-lysophosphatidylcholine O-acyl transferase (18:0/18:3(6Z,9Z,12Z)) | 1-18:0-2-lysophosphatidylcholine + Gamma-linolenoyl-CoA → CoA + Phosphatidylcholine(18:0/18:3(6Z,9Z,12Z)) | cytosol | - | - | -
LPCAT_STC_DHA_sn2_c: 2-lysophosphatidylcholine O-acyl transferase (18:0/22:6(4Z,7Z,10Z,13Z,16Z,19Z)) | 1-18:0-2-lysophosphatidylcholine + Cervonyl coenzyme A → CoA + Phosphatidylcholine(18:0/22:6(4Z,7Z,10Z,13Z,16Z,19Z)) | cytosol | - | - | -
LPCAT_STC_ARA_sn2_c: 2-lysophosphatidylcholine O-acyl transferase (18:0/20:4(5Z,8Z,11Z,14Z)) | 1-18:0-2-lysophosphatidylcholine + C20:4-CoA → CoA + Phosphatidylcholine(18:0/20:4(5Z,8Z,11Z,14Z)) | cytosol | - | - | -
LPCAT_LNA_MYRS_sn2_c: 2-lysophosphatidylcholine O-acyl transferase (18:2(9Z,12Z)/14:0) | 1-18:2(9Z,12Z)-2-lysophosphatidylcholine + Tetradecanoyl-CoA (n-C14:0CoA) → CoA + Phosphatidylcholine(18:2(9Z,12Z)/14:0) | cytosol | - | - | -
LPCAT_LNA_PALM_sn2_c: 2-lysophosphatidylcholine O-acyl transferase (18:2(9Z,12Z)/16:0) | 1-18:2(9Z,12Z)-2-lysophosphatidylcholine + Palmitoyl-CoA (n-C16:0CoA) → CoA + Phosphatidylcholine(18:2(9Z,12Z)/16:0) | cytosol | - | - | -
LPCAT_LNA_HDE_sn2_c: 2-lysophosphatidylcholine O-acyl transferase (18:2(9Z,12Z)/16:1(9Z)) | 1-18:2(9Z,12Z)-2-lysophosphatidylcholine + Hexadecenoyl-CoA (n-C16:1CoA) → CoA + Phosphatidylcholine(18:2(9Z,12Z)/16:1(9Z)) | cytosol | - | - | -
LPCAT_LNA_OLE_sn2_c: 2-lysophosphatidylcholine O-acyl transferase (18:2(9Z,12Z)/18:1(9Z)) | 1-18:2(9Z,12Z)-2-lysophosphatidylcholine + Octadecenoyl-CoA (n-C18:1CoA) → CoA + Phosphatidylcholine(18:2(9Z,12Z)/18:1(9Z)) | cytosol | - | - | -
LPCAT_LNA_GLNA_sn2_c: 2-lysophosphatidylcholine O-acyl transferase (18:2(9Z,12Z)/18:3(6Z,9Z,12Z)) | 1-18:2(9Z,12Z)-2-lysophosphatidylcholine + Gamma-linolenoyl-CoA → CoA + Phosphatidylcholine(18:2(9Z,12Z)/18:3(6Z,9Z,12Z)) | cytosol | - | - | -
LPCAT_LNA_DHA_sn2_c: 2-lysophosphatidylcholine O-acyl transferase (18:2(9Z,12Z)/22:6(4Z,7Z,10Z,13Z,16Z,19Z)) | 1-18:2(9Z,12Z)-2-lysophosphatidylcholine + Cervonyl coenzyme A → CoA + Phosphatidylcholine(18:2(9Z,12Z)/22:6(4Z,7Z,10Z,13Z,16Z,19Z)) | cytosol | - | - | -
LPCAT_OLE_MYRS_sn2_c: 2-lysophosphatidylcholine O-acyl transferase (18:1(9Z)/14:0) | 1-18:1(9Z)-2-lysophosphatidylcholine + Tetradecanoyl-CoA (n-C14:0CoA) → CoA + Phosphatidylcholine(18:1(9Z)/14:0) | cytosol | - | - | -
LPCAT_OLE_HDE_sn2_c: 2-lysophosphatidylcholine O-acyl transferase (18:1(9Z)/16:1(9Z)) | 1-18:1(9Z)-2-lysophosphatidylcholine + Hexadecenoyl-CoA (n-C16:1CoA) → CoA + Phosphatidylcholine(18:1(9Z)/16:1(9Z)) | cytosol | - | - | -
LPCAT_OLE_STC_sn2_c: 2-lysophosphatidylcholine O-acyl transferase (18:1(9Z)/18:0) | 1-18:1(9Z)-2-lysophosphatidylcholine + Octadecanoyl-coa → CoA + Phosphatidylcholine(18:1(9Z)/18:0) | cytosol | - | - | -
LPCAT_OLE_OLE_sn2_c: 2-lysophosphatidylcholine O-acyl transferase (18:1(9Z)/18:1(9Z)) | 1-18:1(9Z)-2-lysophosphatidylcholine + Octadecenoyl-CoA (n-C18:1CoA) → CoA + Phosphatidylcholine(18:1(9Z)/18:1(9Z)) | cytosol | - | - | -
LPCAT_OLE_LNA_sn2_c: 2-lysophosphatidylcholine O-acyl transferase (18:1(9Z)/18:2(9Z,12Z)) | 1-18:1(9Z)-2-lysophosphatidylcholine + Linoleic coenzyme A → CoA + Phosphatidylcholine(18:1(9Z)/18:2(9Z,12Z)) | cytosol | - | - | -
LPCAT_OLE_EPA_sn2_c: 2-lysophosphatidylcholine O-acyl transferase (18:1(9Z)/20:5(5Z,8Z,11Z,14Z,17Z)) | 1-18:1(9Z)-2-lysophosphatidylcholine + Timnodonyl coenzyme A → CoA + Phosphatidylcholine(18:1(9Z)/20:5(5Z,8Z,11Z,14Z,17Z)) | cytosol | - | - | -
LPCAT_OLE_ARA_sn2_c: 2-lysophosphatidylcholine O-acyl transferase (18:1(9Z)/20:4(5Z,8Z,11Z,14Z)) | 1-18:1(9Z)-2-lysophosphatidylcholine + C20:4-CoA → CoA + Phosphatidylcholine(18:1(9Z)/20:4(5Z,8Z,11Z,14Z)) | cytosol | - | - | -
LPCAT_EPA_PALM_sn2_c: 2-lysophosphatidylcholine O-acyl transferase (20:5(5Z,8Z,11Z,14Z,17Z)/16:0) | 1-20:5(5Z,8Z,11Z,14Z,17Z)-2-lysophosphatidylcholine + Palmitoyl-CoA (n-C16:0CoA) → CoA + Phosphatidylcholine(20:5(5Z,8Z,11Z,14Z,17Z)/16:0) | cytosol | - | - | -
LPCAT_EPA_HDE_sn2_c: 2-lysophosphatidylcholine O-acyl transferase (20:5(5Z,8Z,11Z,14Z,17Z)/16:1(9Z)) | 1-20:5(5Z,8Z,11Z,14Z,17Z)-2-lysophosphatidylcholine + Hexadecenoyl-CoA (n-C16:1CoA) → CoA + Phosphatidylcholine(20:5(5Z,8Z,11Z,14Z,17Z)/16:1(9Z)) | cytosol | - | - | -
LPCAT_EPA_STC_sn2_c: 2-lysophosphatidylcholine O-acyl transferase (20:5(5Z,8Z,11Z,14Z,17Z)/18:0) | 1-20:5(5Z,8Z,11Z,14Z,17Z)-2-lysophosphatidylcholine + Octadecanoyl-coa → CoA + Phosphatidylcholine(20:5(5Z,8Z,11Z,14Z,17Z)/18:0) | cytosol | - | - | -
LPCAT_EPA_LNA_sn2_c: 2-lysophosphatidylcholine O-acyl transferase (20:5(5Z,8Z,11Z,14Z,17Z)/18:2(9Z,12Z)) | 1-20:5(5Z,8Z,11Z,14Z,17Z)-2-lysophosphatidylcholine + Linoleic coenzyme A → CoA + Phosphatidylcholine(20:5(5Z,8Z,11Z,14Z,17Z)/18:2(9Z,12Z)) | cytosol | - | - | -
LPCAT_EPA_ALNA_sn2_c: 2-lysophosphatidylcholine O-acyl transferase (20:5(5Z,8Z,11Z,14Z,17Z)/18:3(9Z,12Z,15Z)) | 1-20:5(5Z,8Z,11Z,14Z,17Z)-2-lysophosphatidylcholine + Alpha-Linolenoyl-CoA → CoA + Phosphatidylcholine(20:5(5Z,8Z,11Z,14Z,17Z)/18:3(9Z,12Z,15Z)) | cytosol | - | - | -
LPCAT_EPA_GLNA_sn2_c: 2-lysophosphatidylcholine O-acyl transferase (20:5(5Z,8Z,11Z,14Z,17Z)/18:3(6Z,9Z,12Z)) | 1-20:5(5Z,8Z,11Z,14Z,17Z)-2-lysophosphatidylcholine + Gamma-linolenoyl-CoA → CoA + Phosphatidylcholine(20:5(5Z,8Z,11Z,14Z,17Z)/18:3(6Z,9Z,12Z)) | cytosol | - | - | -
LPCAT_EPA_EPA_sn2_c: 2-lysophosphatidylcholine O-acyl transferase (20:5(5Z,8Z,11Z,14Z,17Z)/20:5(5Z,8Z,11Z,14Z,17Z)) | 1-20:5(5Z,8Z,11Z,14Z,17Z)-2-lysophosphatidylcholine + Timnodonyl coenzyme A → CoA + Phosphatidylcholine(20:5(5Z,8Z,11Z,14Z,17Z)/20:5(5Z,8Z,11Z,14Z,17Z)) | cytosol | - | - | -
LPCAT_EPA_DHA_sn2_c: 2-lysophosphatidylcholine O-acyl transferase (20:5(5Z,8Z,11Z,14Z,17Z)/22:6(4Z,7Z,10Z,13Z,16Z,19Z)) | 1-20:5(5Z,8Z,11Z,14Z,17Z)-2-lysophosphatidylcholine + Cervonyl coenzyme A → CoA + Phosphatidylcholine(20:5(5Z,8Z,11Z,14Z,17Z)/22:6(4Z,7Z,10Z,13Z,16Z,19Z)) | cytosol | - | - | -
LPCAT_DHA_MYRS_sn2_c: 2-lysophosphatidylcholine O-acyl transferase (22:6(4Z,7Z,10Z,13Z,16Z,19Z)/14:0) | 1-22:6(4Z,7Z,10Z,13Z,16Z,19Z)-2-lysophosphatidylcholine + Tetradecanoyl-CoA (n-C14:0CoA) → CoA + Phosphatidylcholine(22:6(4Z,7Z,10Z,13Z,16Z,19Z)/14:0) | cytosol | - | - | -
LPCAT_DHA_PALM_sn2_c: 2-lysophosphatidylcholine O-acyl transferase (22:6(4Z,7Z,10Z,13Z,16Z,19Z)/16:0) | 1-22:6(4Z,7Z,10Z,13Z,16Z,19Z)-2-lysophosphatidylcholine + Palmitoyl-CoA (n-C16:0CoA) → CoA + Phosphatidylcholine(22:6(4Z,7Z,10Z,13Z,16Z,19Z)/16:0) | cytosol | - | - | -
LPCAT_DHA_OLE_sn2_c: 2-lysophosphatidylcholine O-acyl transferase (22:6(4Z,7Z,10Z,13Z,16Z,19Z)/18:1(9Z)) | 1-22:6(4Z,7Z,10Z,13Z,16Z,19Z)-2-lysophosphatidylcholine + Octadecenoyl-CoA (n-C18:1CoA) → CoA + Phosphatidylcholine(22:6(4Z,7Z,10Z,13Z,16Z,19Z)/18:1(9Z)) | cytosol | - | - | -
LPCAT_DHA_LNA_sn2_c: 2-lysophosphatidylcholine O-acyl transferase (22:6(4Z,7Z,10Z,13Z,16Z,19Z)/18:2(9Z,12Z)) | 1-22:6(4Z,7Z,10Z,13Z,16Z,19Z)-2-lysophosphatidylcholine + Linoleic coenzyme A → CoA + Phosphatidylcholine(22:6(4Z,7Z,10Z,13Z,16Z,19Z)/18:2(9Z,12Z)) | cytosol | - | - | -
LPCAT_DHA_ALNA_sn2_c: 2-lysophosphatidylcholine O-acyl transferase (22:6(4Z,7Z,10Z,13Z,16Z,19Z)/18:3(9Z,12Z,15Z)) | 1-22:6(4Z,7Z,10Z,13Z,16Z,19Z)-2-lysophosphatidylcholine + Alpha-Linolenoyl-CoA → CoA + Phosphatidylcholine(22:6(4Z,7Z,10Z,13Z,16Z,19Z)/18:3(9Z,12Z,15Z)) | cytosol | - | - | -
LPCAT_DHA_GLNA_sn2_c: 2-lysophosphatidylcholine O-acyl transferase (22:6(4Z,7Z,10Z,13Z,16Z,19Z)/18:3(6Z,9Z,12Z)) | 1-22:6(4Z,7Z,10Z,13Z,16Z,19Z)-2-lysophosphatidylcholine + Gamma-linolenoyl-CoA → CoA + Phosphatidylcholine(22:6(4Z,7Z,10Z,13Z,16Z,19Z)/18:3(6Z,9Z,12Z)) | cytosol | - | - | -
LPCAT_DHA_DHA_sn2_c: 2-lysophosphatidylcholine O-acyl transferase (22:6(4Z,7Z,10Z,13Z,16Z,19Z)/22:6(4Z,7Z,10Z,13Z,16Z,19Z)) | 1-22:6(4Z,7Z,10Z,13Z,16Z,19Z)-2-lysophosphatidylcholine + Cervonyl coenzyme A → CoA + Phosphatidylcholine(22:6(4Z,7Z,10Z,13Z,16Z,19Z)/22:6(4Z,7Z,10Z,13Z,16Z,19Z)) | cytosol | - | - | -
LPEAT_MYRS_MYRS_sn2_c: 2-lysophosphatidylethanolamine O-acyl transferase (14:0/14:0) | 1-Acyl-sn-glycero-3-phosphoethanolamine (n-C14:0) + Tetradecanoyl-CoA (n-C14:0CoA) → CoA + Phosphatidylethanolamine (ditetradecanoyl, n-C14:0) | cytosol | - | - | -
LPEAT_MYRS_PALM_sn2_c: 2-lysophosphatidylethanolamine O-acyl transferase (14:0/16:0) | 1-Acyl-sn-glycero-3-phosphoethanolamine (n-C14:0) + Palmitoyl-CoA (n-C16:0CoA) → CoA + Phosphatidylethanolamine(14:0/16:0) | cytosol | - | - | -
LPEAT_MYRS_HDE_sn2_c: 2-lysophosphatidylethanolamine O-acyl transferase (14:0/16:1(9Z)) | 1-Acyl-sn-glycero-3-phosphoethanolamine (n-C14:0) + Hexadecenoyl-CoA (n-C16:1CoA) → CoA + Phosphatidylethanolamine(14:0/16:1(9Z)) | cytosol | - | - | -
LPEAT_MYRS_STC_sn2_c: 2-lysophosphatidylethanolamine O-acyl transferase (14:0/18:0) | 1-Acyl-sn-glycero-3-phosphoethanolamine (n-C14:0) + Octadecanoyl-coa → CoA + Phosphatidylethanolamine(14:0/18:0) | cytosol | - | - | -
LPEAT_MYRS_LNA_sn2_c: 2-lysophosphatidylethanolamine O-acyl transferase (14:0/18:2(9Z,12Z)) | 1-Acyl-sn-glycero-3-phosphoethanolamine (n-C14:0) + Linoleic coenzyme A → CoA + Phosphatidylethanolamine(14:0/18:2(9Z,12Z)) | cytosol | - | - | -
LPEAT_MYRS_ARA_sn2_c: 2-lysophosphatidylethanolamine O-acyl transferase (14:0/20:4(5Z,8Z,11Z,14Z)) | 1-Acyl-sn-glycero-3-phosphoethanolamine (n-C14:0) + C20:4-CoA → CoA + Phosphatidylethanolamine(14:0/20:4(5Z,8Z,11Z,14Z)) | cytosol | - | - | -
LPEAT_PALM_MYRS_sn2_c: 2-lysophosphatidylethanolamine O-acyl transferase (16:0/14:0) | 1-Acyl-sn-glycero-3-phosphoethanolamine (n-C16:0) + Tetradecanoyl-CoA (n-C14:0CoA) → CoA + Phosphatidylethanolamine(16:0/14:0) | cytosol | - | - | -
LPEAT_PALM_STC_sn2_c: 2-lysophosphatidylethanolamine O-acyl transferase (16:0/18:0) | 1-Acyl-sn-glycero-3-phosphoethanolamine (n-C16:0) + Octadecanoyl-coa → CoA + Phosphatidylethanolamine(16:0/18:0) | cytosol | - | - | -
LPEAT_PALM_LNA_sn2_c: 2-lysophosphatidylethanolamine O-acyl transferase (16:0/18:2(9Z,12Z)) | 1-Acyl-sn-glycero-3-phosphoethanolamine (n-C16:0) + Linoleic coenzyme A → CoA + Phosphatidylethanolamine(16:0/18:2(9Z,12Z)) | cytosol | - | - | -
LPEAT_PALM_DHA_sn2_c: 2-lysophosphatidylethanolamine O-acyl transferase (16:0/22:6(4Z,7Z,10Z,13Z,16Z,19Z)) | 1-Acyl-sn-glycero-3-phosphoethanolamine (n-C16:0) + Cervonyl coenzyme A → CoA + Phosphatidylethanolamine(16:0/22:6(4Z,7Z,10Z,13Z,16Z,19Z)) | cytosol | - | - | -
LPEAT_HDE_MYRS_sn2_c: 2-lysophosphatidylethanolamine O-acyl transferase (16:1(9Z)/14:0) | 1-Acyl-sn-glycero-3-phosphoethanolamine (n-C16:1) + Tetradecanoyl-CoA (n-C14:0CoA) → CoA + Phosphatidylethanolamine(16:1(9Z)/14:0) | cytosol | - | - | -
LPEAT_HDE_GLNA_sn2_c: 2-lysophosphatidylethanolamine O-acyl transferase (16:1(9Z)/18:3(6Z,9Z,12Z)) | 1-Acyl-sn-glycero-3-phosphoethanolamine (n-C16:1) + Gamma-linolenoyl-CoA → CoA + Phosphatidylethanolamine(16:1(9Z)/18:3(6Z,9Z,12Z)) | cytosol | - | - | -
LPEAT_HDE_EPA_sn2_c: 2-lysophosphatidylethanolamine O-acyl transferase (16:1(9Z)/20:5(5Z,8Z,11Z,14Z,17Z)) | 1-Acyl-sn-glycero-3-phosphoethanolamine (n-C16:1) + Timnodonyl coenzyme A → CoA + Phosphatidylethanolamine(16:1(9Z)/20:5(5Z,8Z,11Z,14Z,17Z)) | cytosol | - | - | -
LPEAT_HDE_DHA_sn2_c: 2-lysophosphatidylethanolamine O-acyl transferase (16:1(9Z)/22:6(4Z,7Z,10Z,13Z,16Z,19Z)) | 1-Acyl-sn-glycero-3-phosphoethanolamine (n-C16:1) + Cervonyl coenzyme A → CoA + Phosphatidylethanolamine(16:1(9Z)/22:6(4Z,7Z,10Z,13Z,16Z,19Z)) | cytosol | - | - | -
LPEAT_STC_MYRS_sn2_c: 2-lysophosphatidylethanolamine O-acyl transferase (18:0/14:0) | 1-Acyl-sn-glycero-3-phosphoethanolamine (n-C18:0) + Tetradecanoyl-CoA (n-C14:0CoA) → CoA + Phosphatidylethanolamine(18:0/14:0) | cytosol | - | - | -
LPEAT_STC_PALM_sn2_c: 2-lysophosphatidylethanolamine O-acyl transferase (18:0/16:0) | 1-Acyl-sn-glycero-3-phosphoethanolamine (n-C18:0) + Palmitoyl-CoA (n-C16:0CoA) → CoA + Phosphatidylethanolamine(18:0/16:0) | cytosol | - | - | -
LPEAT_STC_HDE_sn2_c: 2-lysophosphatidylethanolamine O-acyl transferase (18:0/16:1(9Z)) | 1-Acyl-sn-glycero-3-phosphoethanolamine (n-C18:0) + Hexadecenoyl-CoA (n-C16:1CoA) → CoA + Phosphatidylethanolamine(18:0/16:1(9Z)) | cytosol | - | - | -
LPEAT_STC_OLE_sn2_c: 2-lysophosphatidylethanolamine O-acyl transferase (18:0/18:1(9Z)) | 1-Acyl-sn-glycero-3-phosphoethanolamine (n-C18:0) + Octadecenoyl-CoA (n-C18:1CoA) → CoA + Phosphatidylethanolamine (18:0/18:1(9Z)) | cytosol | - | - | -
LPEAT_STC_LNA_sn2_c: 2-lysophosphatidylethanolamine O-acyl transferase (18:0/18:2(9Z,12Z)) | 1-Acyl-sn-glycero-3-phosphoethanolamine (n-C18:0) + Linoleic coenzyme A → CoA + Phosphatidylethanolamine(18:0/18:2(9Z,12Z)) | cytosol | - | - | -
LPEAT_STC_DHA_sn2_c: 2-lysophosphatidylethanolamine O-acyl transferase (18:0/22:6(4Z,7Z,10Z,13Z,16Z,19Z)) | 1-Acyl-sn-glycero-3-phosphoethanolamine (n-C18:0) + Cervonyl coenzyme A → CoA + Phosphatidylethanolamine(18:0/22:6(4Z,7Z,10Z,13Z,16Z,19Z)) | cytosol | - | - | -
LPEAT_OLE_MYRS_sn2_c: 2-lysophosphatidylethanolamine O-acyl transferase (18:1(9Z)/14:0) | 1-Acyl-sn-glycero-3-phosphoethanolamine (n-C18:1) + Tetradecanoyl-CoA (n-C14:0CoA) → CoA + Phosphatidylethanolamine(18:1(9Z)/14:0) | cytosol | - | - | -
LPEAT_OLE_HDE_sn2_c: 2-lysophosphatidylethanolamine O-acyl transferase (18:1(9Z)/16:1(9Z)) | 1-Acyl-sn-glycero-3-phosphoethanolamine (n-C18:1) + Hexadecenoyl-CoA (n-C16:1CoA) → CoA + Phosphatidylethanolamine(18:1(9Z)/16:1(9Z)) | cytosol | - | - | -
LPEAT_OLE_OLE_sn2_c: 2-lysophosphatidylethanolamine O-acyl transferase (18:1(9Z)/18:1(9Z)) | 1-Acyl-sn-glycero-3-phosphoethanolamine (n-C18:1) + Octadecenoyl-CoA (n-C18:1CoA) → CoA + Phosphatidylethanolamine(18:1(9Z)/18:1(9Z)) | cytosol | - | - | -
LPEAT_OLE_EPA_sn2_c: 2-lysophosphatidylethanolamine O-acyl transferase (18:1(9Z)/20:5(5Z,8Z,11Z,14Z,17Z)) | 1-Acyl-sn-glycero-3-phosphoethanolamine (n-C18:1) + Timnodonyl coenzyme A → CoA + Phosphatidylethanolamine(18:1(9Z)/20:5(5Z,8Z,11Z,14Z,17Z)) | cytosol | - | - | -
LPEAT_OLE_DHA_sn2_c: 2-lysophosphatidylethanolamine O-acyl transferase (18:1(9Z)/22:6(4Z,7Z,10Z,13Z,16Z,19Z)) | 1-Acyl-sn-glycero-3-phosphoethanolamine (n-C18:1) + Cervonyl coenzyme A → CoA + Phosphatidylethanolamine(18:1(9Z)/22:6(4Z,7Z,10Z,13Z,16Z,19Z)) | cytosol | - | - | -
LPEAT_EPA_PALM_sn2_c: 2-lysophosphatidylethanolamine O-acyl transferase (20:5(5Z,8Z,11Z,14Z,17Z)/16:0) | 1-20:5(5Z,8Z,11Z,14Z,17Z)-2-lysophosphatidylethanolamine + Palmitoyl-CoA (n-C16:0CoA) → CoA + Phosphatidylethanolamine(20:5(5Z,8Z,11Z,14Z,17Z)/16:0) | cytosol | - | - | -
LPEAT_EPA_OLE_sn2_c: 2-lysophosphatidylethanolamine O-acyl transferase (20:5(5Z,8Z,11Z,14Z,17Z)/18:1(9Z)) | 1-20:5(5Z,8Z,11Z,14Z,17Z)-2-lysophosphatidylethanolamine + Octadecenoyl-CoA (n-C18:1CoA) → CoA + Phosphatidylethanolamine(20:5(5Z,8Z,11Z,14Z,17Z)/18:1(9Z)) | cytosol | - | - | -
LPEAT_EPA_GLNA_sn2_c: 2-lysophosphatidylethanolamine O-acyl transferase (20:5(5Z,8Z,11Z,14Z,17Z)/18:3(6Z,9Z,12Z)) | 1-20:5(5Z,8Z,11Z,14Z,17Z)-2-lysophosphatidylethanolamine + Gamma-linolenoyl-CoA → CoA + Phosphatidylethanolamine(20:5(5Z,8Z,11Z,14Z,17Z)/18:3(6Z,9Z,12Z)) | cytosol | - | - | -
LPEAT_EPA_DHA_sn2_c: 2-lysophosphatidylethanolamine O-acyl transferase (20:5(5Z,8Z,11Z,14Z,17Z)/22:6(4Z,7Z,10Z,13Z,16Z,19Z)) | 1-20:5(5Z,8Z,11Z,14Z,17Z)-2-lysophosphatidylethanolamine + Cervonyl coenzyme A → CoA + Phosphatidylethanolamine(20:5(5Z,8Z,11Z,14Z,17Z)/22:6(4Z,7Z,10Z,13Z,16Z,19Z)) | cytosol | - | - | -
LPEAT_DHA_HDE_sn2_c: 2-lysophosphatidylethanolamine O-acyl transferase (22:6(4Z,7Z,10Z,13Z,16Z,19Z)/16:1(9Z)) | 1-22:6(4Z,7Z,10Z,13Z,16Z,19Z)-2-lysophosphatidylethanolamine + Hexadecenoyl-CoA (n-C16:1CoA) → CoA + Phosphatidylethanolamine(22:6(4Z,7Z,10Z,13Z,16Z,19Z)/16:1(9Z)) | cytosol | - | - | -
LPEAT_DHA_STC_sn2_c: 2-lysophosphatidylethanolamine O-acyl transferase (22:6(4Z,7Z,10Z,13Z,16Z,19Z)/18:0) | 1-22:6(4Z,7Z,10Z,13Z,16Z,19Z)-2-lysophosphatidylethanolamine + Octadecanoyl-coa → CoA + Phosphatidylethanolamine(22:6(4Z,7Z,10Z,13Z,16Z,19Z)/18:0) | cytosol | - | - | -
LPEAT_DHA_ALNA_sn2_c: 2-lysophosphatidylethanolamine O-acyl transferase (22:6(4Z,7Z,10Z,13Z,16Z,19Z)/18:3(9Z,12Z,15Z)) | 1-22:6(4Z,7Z,10Z,13Z,16Z,19Z)-2-lysophosphatidylethanolamine + Alpha-Linolenoyl-CoA → CoA + Phosphatidylethanolamine(22:6(4Z,7Z,10Z,13Z,16Z,19Z)/18:3(9Z,12Z,15Z)) | cytosol | - | - | -
LPEAT_DHA_EPA_sn2_c: 2-lysophosphatidylethanolamine O-acyl transferase (22:6(4Z,7Z,10Z,13Z,16Z,19Z)/20:5(5Z,8Z,11Z,14Z,17Z)) | 1-22:6(4Z,7Z,10Z,13Z,16Z,19Z)-2-lysophosphatidylethanolamine + Timnodonyl coenzyme A → CoA + Phosphatidylethanolamine(22:6(4Z,7Z,10Z,13Z,16Z,19Z)/20:5(5Z,8Z,11Z,14Z,17Z)) | cytosol | - | - | -
LPEAT_DHA_ARA_sn2_c: 2-lysophosphatidylethanolamine O-acyl transferase (22:6(4Z,7Z,10Z,13Z,16Z,19Z)/20:4(5Z,8Z,11Z,14Z)) | 1-22:6(4Z,7Z,10Z,13Z,16Z,19Z)-2-lysophosphatidylethanolamine + C20:4-CoA → CoA + Phosphatidylethanolamine(22:6(4Z,7Z,10Z,13Z,16Z,19Z)/20:4(5Z,8Z,11Z,14Z)) | cytosol | - | - | -
LPEAT_LNA_MYRS_sn2_c: 2-lysophosphatidylethanolamine O-acyl transferase (18:2(9Z,12Z)/14:0) | 1-18:2(9Z,12Z)-2-lysophosphatidylethanolamine + Tetradecanoyl-CoA (n-C14:0CoA) → CoA + Phosphatidylethanolamine(18:2(9Z,12Z)/14:0) | cytosol | - | - | -
LPCH160_sn1_c: Lysophosphatidylcholine hydrolase (16:0) | 1-16:0-2-lysophosphatidylcholine + H2O → Sn-Glycero-3-phosphocholine + H+ + Hexadecanoate (n-C16:0) | cytosol | - | - | -
LPCH1829Z12Z_sn1_c: Lysophosphatidylcholine hydrolase (18:2(9Z,12Z)) | 1-18:2(9Z,12Z)-2-lysophosphatidylcholine + H2O → Sn-Glycero-3-phosphocholine + H+ + Linoleic acid (all cis C18:2) n-6 | cytosol | - | - | -
LPCH1819Z_sn1_c: Lysophosphatidylcholine hydrolase (18:1(9Z)) | 1-18:1(9Z)-2-lysophosphatidylcholine + H2O → Sn-Glycero-3-phosphocholine + H+ + Octadecenoate (n-C18:1) | cytosol | - | - | -
LPCH2055Z8Z11Z14Z17Z_sn1_c: Lysophosphatidylcholine hydrolase (20:5(5Z,8Z,11Z,14Z,17Z)) | 1-20:5(5Z,8Z,11Z,14Z,17Z)-2-lysophosphatidylcholine + H2O → Sn-Glycero-3-phosphocholine + H+ + Timnodonic acid C20:5, n-3 | cytosol | - | - | -
LPEH140_sn1_c: Lysophosphatidylethanolamine hydrolase (14:0) | 1-Acyl-sn-glycero-3-phosphoethanolamine (n-C14:0) + H2O → Sn-Glycero-3-phosphoethanolamine + H+ + Tetradecanoate (n-C14:0) | cytosol | - | - | -
LPEH160_sn1_c: Lysophosphatidylethanolamine hydrolase (16:0) | 1-Acyl-sn-glycero-3-phosphoethanolamine (n-C16:0) + H2O → Sn-Glycero-3-phosphoethanolamine + H+ + Hexadecanoate (n-C16:0) | cytosol | - | - | -
LPEH1619Z_sn1_c: Lysophosphatidylethanolamine hydrolase (16:1(9Z)) | 1-Acyl-sn-glycero-3-phosphoethanolamine (n-C16:1) + H2O → Sn-Glycero-3-phosphoethanolamine + H+ + Hexadecenoate (n-C16:1) | cytosol | - | - | -
LPEH1819Z_sn1_c: Lysophosphatidylethanolamine hydrolase (18:1(9Z)) | 1-Acyl-sn-glycero-3-phosphoethanolamine (n-C18:1) + H2O → Sn-Glycero-3-phosphoethanolamine + H+ + Octadecenoate (n-C18:1) | cytosol | - | - | -
PGPS_HDE_PALM_h: Phosphatidylglycerol phosphate synthetase (16:1(9Z)/16:0) chloroplast | CDP-1,2-diacyl-sn-glycerol(16:1(9Z)/16:0) + Glycerol 3-phosphate → CMP C9H12N3O8P + H+ + Phosphatidylglycerophosphate(16:1(9Z)/16:0) | chloroplast | - | - | -
PGPP_HDE_PALM_h: Phosphatidylglycerol phosphate phosphatase (16:1(9Z)/16:0) chloroplast | H2O + Phosphatidylglycerophosphate(16:1(9Z)/16:0) → Phosphatidylglycerol(16:1(9Z)/16:0) + Phosphate | chloroplast | - | - | -
PGD3TDS_HDE_HDE3T_h: Phosphatidylglycerol sn-2 palmitoyl delta 3 desaturase (16:1(9Z)/16:1(3E)) chloroplast | 2 Reduced ferredoxin + 2 H+ + O2 + Phosphatidylglycerol(16:1(9Z)/16:0) → 2 Oxidized ferredoxin + 2 H2O + Phosphatidylglycerol(16:1(9Z)/16:1(3E)) | chloroplast | - | - | -
PGPS_OLE_PALM_h: Phosphatidylglycerol phosphate synthetase (18:1(9Z)/16:0) chloroplast | CDP-1-(11Z)-octadecenoyl,2-hexadecanoyl-sn-glycerol + Glycerol 3-phosphate → CMP C9H12N3O8P + H+ + Phosphatidylglycerophosphate (1-(9Z)-octadecenoyl,2-hexadecanoyl, 18:1(9Z)/16:0) | chloroplast | - | - | -
PGPP_OLE_PALM_h: Phosphatidylglycerol phosphate phosphatase (18:1(9Z)/16:0) chloroplast | H2O + Phosphatidylglycerophosphate (1-(9Z)-octadecenoyl,2-hexadecanoyl, 18:1(9Z)/16:0) → Phosphatidylglycerol (1-(9Z)-octadecenoyl,2-hexadecanoyl, 18:1(9Z)/16:0) + Phosphate | chloroplast | - | - | -
PGD3TDS_OLE_HDE3T_h: Phosphatidylglycerol sn-2 palmitoyl delta 3 desaturase (18:1(9Z)/16:1(3E)) chloroplast | 2 Reduced ferredoxin + 2 H+ + O2 + Phosphatidylglycerol (1-(9Z)-octadecenoyl,2-hexadecanoyl, 18:1(9Z)/16:0) → 2 Oxidized ferredoxin + 2 H2O + Phosphatidylglycerol (1-(9Z)-octadecenoyl,2-(3E)-hexadecenoyl, 18:1(9Z)/16:1(3E)) | chloroplast | - | - | -
PGPS_EPA_PALM_h: Phosphatidylglycerol phosphate synthetase (20:5(5Z,8Z,11Z,14Z,17Z)/16:0) chloroplast | CDP-1,2-diacyl-sn-glycerol(20:5(5Z,8Z,11Z,14Z,17Z)/16:0) + Glycerol 3-phosphate → CMP C9H12N3O8P + H+ + Phosphatidylglycerophosphate(20:5(5Z,8Z,11Z,14Z,17Z)/16:0) | chloroplast | - | - | -
PGPP_EPA_PALM_h: Phosphatidylglycerol phosphate phosphatase (20:5(5Z,8Z,11Z,14Z,17Z)/16:0) chloroplast | H2O + Phosphatidylglycerophosphate(20:5(5Z,8Z,11Z,14Z,17Z)/16:0) → Phosphatidylglycerol(20:5(5Z,8Z,11Z,14Z,17Z)/16:0) + Phosphate | chloroplast | - | - | -
PGD3TDS_EPA_HDE3T_h: Phosphatidylglycerol sn-2 palmitoyl delta 3 desaturase (20:5(5Z,8Z,11Z,14Z,17Z)/16:1(3E)) chloroplast | 2 Reduced ferredoxin + 2 H+ + O2 + Phosphatidylglycerol(20:5(5Z,8Z,11Z,14Z,17Z)/16:0) → 2 Oxidized ferredoxin + 2 H2O + Phosphatidylglycerol(20:5(5Z,8Z,11Z,14Z,17Z)/16:1(3E)) | chloroplast | - | - | -
LPCAT_EPA_HDDE_c: 2-lysophosphatidylcholine O-acyl transferase (20:5(5Z,8Z,11Z,14Z,17Z)/16:2(9Z,12Z)) | 1-20:5(5Z,8Z,11Z,14Z,17Z)-2-lysophosphatidylcholine + (9Z,12Z)-hexadecadienyl-CoA → CoA + Phosphatidylcholine (20:5(5Z,8Z,11Z,14Z,17Z)/16:2(9Z,12Z)) | cytosol | - | - | -
CHOPT_LNA_LNA_c: CDP-choline: diacylglycerol choline phosphotransferase (18:2(9Z,12Z)/18:2(9Z,12Z)) | 1,2-Diacyl-sn-glycerol (dioctadec-9-12-dienoyl, n-C18 2) + CDPcholine C14H25N4O11P2 → CMP C9H12N3O8P + H+ + Phosphatidylcholine(18:2(9Z,12Z)/18:2(9Z,12Z)) | cytosol | - | - | -
G3PAT1819Z_1: Glycerol-3-phosphate: acyl-ACP acyltransferase (18:1(9Z)) | Glycerol 3-phosphate + Cis-octadec-9-enoyl-[acyl-carrier protein] ((9Z)-n-C18:1) → 1-octadec-9-enoyl-sn-glycerol 3-phosphate + Acyl carrier protein | cytosol | - | - | -
AGPATCOA_OLE_OLE_c: 1-9-Octadecenoyl-sn-glycerol-3-phosphate O-acyltransferase (C18:1(9Z)) (CoA Substrate) | 1-octadec-9-enoyl-sn-glycerol 3-phosphate + Octadecenoyl-CoA (n-C18:1CoA) → CoA + 1,2-dioctadec-9-enoyl-sn-glycerol 3-phosphate | cytosol | - | - | -
AGPATACP_OLE_HDE: 1-9-Octadecenoyl-sn-glycerol-3-phosphate O-acyltransferase (16:1(9Z)) (ACP Substrate) | 1-octadec-9-enoyl-sn-glycerol 3-phosphate + Cis-hexadec-9-enoyl-[acyl-carrier protein] (n-C16:1) → Acyl carrier protein + 1-(9Z)-octadecenoyl,2-(9Z)-hexadecenoyl-sn-glycerol 3-phosphate | cytosol | - | - | -
PAPA_OLE_HDE: Phosphatidate phosphatase(18:1(9Z)/16:1(9Z)) | H2O + 1-(9Z)-octadecenoyl,2-(9Z)-hexadecenoyl-sn-glycerol 3-phosphate → 1,2-Diacyl-sn-glycerol (1-(9Z)-octadecenoyl,2-(9Z)-hexadecenoyl, 18:1(9Z)/16:1(9Z)) + Phosphate | cytosol | - | - | -
ETHAPT_OLE_HDE_c: CDP-ethanolamine: diacylglycerol ethanolamine phosphotransferase (18:1(9Z)/16:1(9Z)) | 1,2-Diacyl-sn-glycerol (1-(9Z)-octadecenoyl,2-(9Z)-hexadecenoyl, 18:1(9Z)/16:1(9Z)) + CDPethanolamine C11H19N4O11P2 → CMP C9H12N3O8P + H+ + Phosphatidylethanolamine(18:1(9Z)/16:1(9Z)) | cytosol | - | - | -
DAGK_OLE_HDE: Diacylglycerol kinase(18:1(9Z)/16:1(9Z)) | 1,2-Diacyl-sn-glycerol (1-(9Z)-octadecenoyl,2-(9Z)-hexadecenoyl, 18:1(9Z)/16:1(9Z)) + ATP C10H12N5O13P3 → ADP C10H12N5O10P2 + H+ + 1-(9Z)-octadecenoyl,2-(9Z)-hexadecenoyl-sn-glycerol 3-phosphate | cytosol | - | - | -
CHOPT_OLE_HDE_c: CDP-choline: diacylglycerol choline phosphotransferase (18:1(9Z)/16:1(9Z)) | 1,2-Diacyl-sn-glycerol (1-(9Z)-octadecenoyl,2-(9Z)-hexadecenoyl, 18:1(9Z)/16:1(9Z)) + CDPcholine C14H25N4O11P2 → CMP C9H12N3O8P + H+ + Phosphatidylcholine(18:1(9Z)/16:1(9Z)) | cytosol | - | - | -
AGPATACP_OLE_PALM: 1-9-Octadecenoyl-sn-glycerol-3-phosphate O-acyltransferase (16:0) (ACP Substrate) | 1-octadec-9-enoyl-sn-glycerol 3-phosphate + Palmitoyl-ACP (n-C16:0ACP) → Acyl carrier protein + 1-(9Z)-octadecenoyl,2-hexadecanoyl-sn-glycerol 3-phosphate | cytosol | - | - | -
PAPA_OLE_PALM: Phosphatidate phosphatase(18:1(9Z)/16:0) | H2O + 1-(9Z)-octadecenoyl,2-hexadecanoyl-sn-glycerol 3-phosphate → 1,2-Diacyl-sn-glycerol (1-(9Z)-octadecenoyl,2-hexadecanoyl, 18:1(9Z)/16:0) + Phosphate | cytosol | - | - | -
DAGK_OLE_PALM: Diacylglycerol kinase(18:1(9Z)/16:0) | 1,2-Diacyl-sn-glycerol (1-(9Z)-octadecenoyl,2-hexadecanoyl, 18:1(9Z)/16:0) + ATP C10H12N5O13P3 → ADP C10H12N5O10P2 + H+ + 1-(9Z)-octadecenoyl,2-hexadecanoyl-sn-glycerol 3-phosphate | cytosol | - | - | -
CDPDAGS_OLE_PALM: CDP-diacylglycerol synthase (18:1(9Z)/16:0) | CTP C9H12N3O14P3 + H+ + 1-(9Z)-octadecenoyl,2-hexadecanoyl-sn-glycerol 3-phosphate → CDP-1-(11Z)-octadecenoyl,2-hexadecanoyl-sn-glycerol + Diphosphate | cytosol | - | - | -
PGPS_OLE_PALM: Phosphatidylglycerol phosphate synthetase (18:1(9Z)/16:0) | CDP-1-(11Z)-octadecenoyl,2-hexadecanoyl-sn-glycerol + Glycerol 3-phosphate → CMP C9H12N3O8P + H+ + Phosphatidylglycerophosphate (1-(9Z)-octadecenoyl,2-hexadecanoyl, 18:1(9Z)/16:0) | cytosol | - | - | -
PGPP_OLE_PALM: Phosphatidylglycerol phosphate phosphatase (18:1(9Z)/16:0) | H2O + Phosphatidylglycerophosphate (1-(9Z)-octadecenoyl,2-hexadecanoyl, 18:1(9Z)/16:0) → Phosphatidylglycerol (1-(9Z)-octadecenoyl,2-hexadecanoyl, 18:1(9Z)/16:0) + Phosphate | cytosol | - | - | -
CHOPT_OLE_PALM_c: CDP-choline: diacylglycerol choline phosphotransferase (18:1(9Z)/16:0) | 1,2-Diacyl-sn-glycerol (1-(9Z)-octadecenoyl,2-hexadecanoyl, 18:1(9Z)/16:0) + CDPcholine C14H25N4O11P2 → CMP C9H12N3O8P + H+ + Phosphatidylcholine(18:1(9Z)/16:0) | cytosol | - | - | -
ETHAPT_OLE_PALM_c: CDP-ethanolamine: diacylglycerol ethanolamine phosphotransferase (18:1(9Z)/16:0) | 1,2-Diacyl-sn-glycerol (1-(9Z)-octadecenoyl,2-hexadecanoyl, 18:1(9Z)/16:0) + CDPethanolamine C11H19N4O11P2 → CMP C9H12N3O8P + H+ + Phosphatidylethanolamine(18:1(9Z)/16:0) | cytosol | - | - | -
AGPATCOA_OLE_MYRS_c: 1-9-Octadecenoyl-sn-glycerol-3-phosphate O-acyltransferase (C14:0) (CoA Substrate) | 1-octadec-9-enoyl-sn-glycerol 3-phosphate + Tetradecanoyl-CoA (n-C14:0CoA) → CoA + 1-9-octadecenoyl-2-tetradecanoyl-sn-glycerol-3-phosphate | cytosol | - | - | -
PAPA_OLE_MYRS_c: Phosphatidate phosphatase (18:1(9Z)/14:0) | H2O + 1-9-octadecenoyl-2-tetradecanoyl-sn-glycerol-3-phosphate → 1,2-Diacyl-sn-glycerol(18:1(9Z)/14:0) + Phosphate | cytosol | - | - | -
CHOPT_OLE_MYRS_c: CDP-choline: diacylglycerol choline phosphotransferase (18:1(9Z)/14:0) | 1,2-Diacyl-sn-glycerol(18:1(9Z)/14:0) + CDPcholine C14H25N4O11P2 → CMP C9H12N3O8P + H+ + Phosphatidylcholine(18:1(9Z)/14:0) | cytosol | - | - | -
DAGK_OLE_MYRS_c: Diacylglycerol kinase(18:1(9Z)/14:0) | 1,2-Diacyl-sn-glycerol(18:1(9Z)/14:0) + ATP C10H12N5O13P3 → ADP C10H12N5O10P2 + H+ + 1-9-octadecenoyl-2-tetradecanoyl-sn-glycerol-3-phosphate | cytosol | - | - | -
ETHAPT_OLE_MYRS_c: CDP-ethanolamine: diacylglycerol ethanolamine phosphotransferase (18:1(9Z)/14:0) | 1,2-Diacyl-sn-glycerol(18:1(9Z)/14:0) + CDPethanolamine C11H19N4O11P2 → CMP C9H12N3O8P + H+ + Phosphatidylethanolamine(18:1(9Z)/14:0) | cytosol | - | - | -
AGPATCOA_OLE_HDE_c: 1-9-Octadecenoyl-sn-glycerol-3-phosphate O-acyltransferase (C16:1(9Z)) (CoA Substrate) | 1-octadec-9-enoyl-sn-glycerol 3-phosphate + Hexadecenoyl-CoA (n-C16:1CoA) → CoA + 1-(9Z)-octadecenoyl,2-(9Z)-hexadecenoyl-sn-glycerol 3-phosphate | cytosol | - | - | -
AGPATCOA_OLE_STC_c: 1-9-Octadecenoyl-sn-glycerol-3-phosphate O-acyltransferase (C18:0) (CoA Substrate) | 1-octadec-9-enoyl-sn-glycerol 3-phosphate + Octadecanoyl-coa → CoA + 1-9-octadecenoyl-2-octadecanoyl-sn-glycerol-3-phosphate | cytosol | - | - | -
PAPA_OLE_STC_c: Phosphatidate phosphatase (18:1(9Z)/18:0) | H2O + 1-9-octadecenoyl-2-octadecanoyl-sn-glycerol-3-phosphate → 1,2-Diacyl-sn-glycerol(18:1(9Z)/18:0) + Phosphate | cytosol | - | - | -
CHOPT_OLE_STC_c: CDP-choline: diacylglycerol choline phosphotransferase (18:1(9Z)/18:0) | 1,2-Diacyl-sn-glycerol(18:1(9Z)/18:0) + CDPcholine C14H25N4O11P2 → CMP C9H12N3O8P + H+ + Phosphatidylcholine(18:1(9Z)/18:0) | cytosol | - | - | -
DAGK_OLE_STC_c: Diacylglycerol kinase(18:1(9Z)/18:0) | 1,2-Diacyl-sn-glycerol(18:1(9Z)/18:0) + ATP C10H12N5O13P3 → ADP C10H12N5O10P2 + H+ + 1-9-octadecenoyl-2-octadecanoyl-sn-glycerol-3-phosphate | cytosol | - | - | -
ETHAPT_OLE_STC_c: CDP-ethanolamine: diacylglycerol ethanolamine phosphotransferase (18:1(9Z)/18:0) | 1,2-Diacyl-sn-glycerol(18:1(9Z)/18:0) + CDPethanolamine C11H19N4O11P2 → CMP C9H12N3O8P + H+ + Phosphatidylethanolamine(18:1(9Z)/18:0) | cytosol | - | - | -